One subsystem of Path2Models BMID000000140408, a genome-scale metabolic model of Salmonella enterica subsp. enterica serovar Paratyphi B: 27 reactions and 28 genes.
The model assigns no subsystems; reactions are grouped by the KEGG pathway of their KEGG reaction, so a group may be only a fragment of its pathway. Arrows are two-way because the pipeline did not curate directions.

1. Phosphatidylcholine 1-acylhydrolase, EC 3.1.1.32
   1,2-diacyl-sn-glycero-3-phosphocholine + H2O <-> 2-acyl-sn-glycero-3-phosphocholine + fatty acid + protium(1+)  (intracellular)
   Genes: spq:SPAB_04910
   Evidence: PMID 9847135
   KEGG R01316

2. Phosphatidylserine 1-acylhydrolase, EC 3.1.1.32
   3-sn-phosphatidyl-L-serine + H2O <-> 2-acyl-sn-glycero-3-phosphoserine + fatty acid + protium(1+)  (intracellular)
   Genes: spq:SPAB_04910
   Evidence: PMID 9847135
   KEGG R04034

3. Phosphatidylethanolamine 1-acylhydrolase, EC 3.1.1.32
   phosphatidylethanolamines + H2O <-> 2-Acyl-sn-glycero-3-phosphoethanolamine + fatty acid + protium(1+)  (intracellular)
   Genes: spq:SPAB_04910
   Evidence: PMID 9847135
   KEGG R02054

4. 1-Acyl-sn-glycero-3-phosphoethanolamine aldehydohydrolase, EC 3.1.1.5
   1-Acyl-sn-glycero-3-phosphoethanolamine + H2O <-> fatty acid + 2-aminoethyl (2S)-2,3-dihydroxypropyl hydrogen phosphate + protium(1+)  (intracellular)
   Genes: spq:SPAB_04914
   Evidence: PMID 9847135
   KEGG R03416

5. L-2-Lysophosphatidylethanolamine aldehydohydrolase, EC 3.1.1.5
   2-Acyl-sn-glycero-3-phosphoethanolamine + H2O <-> fatty acid + 2-aminoethyl (2S)-2,3-dihydroxypropyl hydrogen phosphate + protium(1+)  (intracellular)
   Genes: spq:SPAB_04914
   Evidence: PMID 9847135
   KEGG R03417

6. 2-Acyl-sn-glycero-3-phosphocholine acylhydrolase, EC 3.1.1.5
   2-acyl-sn-glycero-3-phosphocholine + H2O <-> 2-{[(2R)-2,3-dihydroxypropoxy](hydroxy)phosphoryloxy}-N,N,N-trimethylethanaminium + fatty acid + protium(1+)  (intracellular)
   Genes: spq:SPAB_04914
   Evidence: PMID 9847135
   KEGG R02747

7. 1-Acyl-sn-glycero-3-phosphocholine acylhydrolase, EC 3.1.1.5
   1-acyl-sn-glycero-3-phosphocholine + H2O <-> 2-{[(2R)-2,3-dihydroxypropoxy](hydroxy)phosphoryloxy}-N,N,N-trimethylethanaminium + fatty acid + protium(1+)  (intracellular)
   Genes: spq:SPAB_04914
   Evidence: PMID 9847135
   KEGG R02746

8. sn-Glycero-3-phosphocholine glycerophosphohydrolase, EC 3.1.4.46
   2-{[(2R)-2,3-dihydroxypropoxy](hydroxy)phosphoryloxy}-N,N,N-trimethylethanaminium + H2O <-> choline + sn-glycerol 3-phosphate + protium(1+)  (intracellular)
   Genes: spq:SPAB_00703 or spq:SPAB_04415
   Evidence: PMID 9847135
   KEGG R01030

9. acyl-CoA:sn-glycerol-3-phosphate 1-O-acyltransferase, EC 2.3.1.15
   sn-glycerol 3-phosphate + acyl-CoA <-> 1-acyl-sn-glycerol 3-phosphate + 3'-phosphonatoadenosine 5'-{3-[(3R)-3-hydroxy-2,2-dimethyl-4-oxo-4-({3-oxo-3-[(2-sulfanylethyl)amino]propyl}amino)butyl] diphosphate}  (intracellular)
   Genes: spq:SPAB_02331 or spq:SPAB_04002 or spq:SPAB_05218
   Evidence: PMID 9847135
   KEGG R00851

10. acyl-CoA:1-acyl-sn-glycerol-3-phosphate 2-O-acyltransferase, EC 2.3.1.51
   1-acyl-sn-glycerol 3-phosphate + acyl-CoA <-> a 1,2-diacylglycerol-3-phosphate + 3'-phosphonatoadenosine 5'-{3-[(3R)-3-hydroxy-2,2-dimethyl-4-oxo-4-({3-oxo-3-[(2-sulfanylethyl)amino]propyl}amino)butyl] diphosphate}  (intracellular)
   Genes: spq:SPAB_03963
   Evidence: PMID 9847135
   KEGG R02241

11. ATP:1,2-diacylglycerol 3-phosphotransferase, EC 2.7.1.107
   ATP(3-) + 1,2-diacyl-sn-glycerol <-> adenosine 5'-(trihydrogen diphosphate) + a 1,2-diacylglycerol-3-phosphate + protium(1+)  (intracellular)
   Genes: spq:SPAB_05219
   Evidence: PMID 9847135
   KEGG R02240

12. CTP:phosphatidate cytidyltransferase, EC 2.7.7.41
   5'-O-[({[(hydroxyphosphinato)oxy]phosphinato}oxy)phosphinato]cytidine + a 1,2-diacylglycerol-3-phosphate <-> diphosphate + a CDP-diacylglycerol  (intracellular)
   Genes: spq:SPAB_00285
   Evidence: PMID 9847135
   KEGG R01799

13. CDP-diacylglycerol:L-serine 3-phosphatidyltransferase, EC 2.7.8.8
   a CDP-diacylglycerol + L-serine <-> 5'-O-phosphonatocytidine + 3-sn-phosphatidyl-L-serine + protium(1+)  (intracellular)
   Genes: spq:SPAB_00323
   Evidence: PMID 9847135
   KEGG R01800

14. CDP-diacylglycerol phosphatidylhydrolase, EC 3.6.1.26
   a CDP-diacylglycerol + H2O <-> 5'-O-phosphonatocytidine + a 1,2-diacylglycerol-3-phosphate + 2 protium(1+)  (intracellular)
   Genes: spq:SPAB_05037
   Evidence: PMID 9847135
   KEGG R01797

15. CDP-diacylglycerol:sn-glycerol-3-phosphate 3-phosphatidyltransferase, EC 2.7.8.5
   a CDP-diacylglycerol + sn-glycerol 3-phosphate <-> 5'-O-phosphonatocytidine + 3-(3-sn-phosphatidyl)-sn-glycerol 1-phosphate + protium(1+)  (intracellular)
   Genes: spq:SPAB_01211
   Evidence: PMID 9847135
   KEGG R01801

16. CDP-diacylglycerol:phosphatidylglycerol 3-phosphatidyltransferase
   phosphatidylglycerol + a CDP-diacylglycerol <-> a cardiolipin + 5'-O-phosphonatocytidine + protium(1+)  (intracellular)
   Genes: spq:SPAB_01504 or spq:SPAB_02704
   Evidence: PMID 9847135
   KEGG R02030

17. R07390
   2 phosphatidylglycerol <-> a cardiolipin + glycerol  (intracellular)
   Genes: spq:SPAB_01504 or spq:SPAB_02704
   Evidence: PMID 9847135
   KEGG R07390

18. sn-Glycero-3-phosphoethanolamine glycerophosphohydrolase, EC 3.1.4.46
   2-aminoethyl (2S)-2,3-dihydroxypropyl hydrogen phosphate + H2O <-> 2-hydroxyethanaminium + sn-glycerol 3-phosphate + protium(1+)  (intracellular)
   Genes: spq:SPAB_00703 or spq:SPAB_04415
   Evidence: PMID 9847135
   KEGG R01470

19. sn-Glycerol-3-phosphate:NAD+ 2-oxidoreductase, EC 1.1.1.94
   sn-glycerol 3-phosphate + adenosine 5'-{3-[1-(3-carbamoylpyridinio)-1,4-anhydro-D-ribitol-5-yl] diphosphate} <-> 3-hydroxy-2-oxopropyl phosphate + adenosine 5'-{3-[1-(3-carbamoyl-1,4-dihydropyridin-1-yl)-1,4-anhydro-D-ribitol-5-yl] diphosphate} + H(+)  (intracellular)
   Genes: spq:SPAB_04597
   Evidence: PMID 9847135
   KEGG R00842

20. sn-Glycerol-3-phosphate:NADP+ 2-oxidoreductase, EC 1.1.1.94
   sn-glycerol 3-phosphate + 2'-O-phosphonatoadenosine 5'-{3-[1-(3-carbamoylpyridinio)-1,4-anhydro-D-ribitol-5-yl] diphosphate} <-> 3-hydroxy-2-oxopropyl phosphate + 2'-O-phosphonatoadenosine 5'-{3-[1-(3-carbamoyl-1,4-dihydropyridin-1-yl)-1,4-anhydro-D-ribitol-5-yl] diphosphate} + H(+)  (intracellular)
   Genes: spq:SPAB_04597
   Evidence: PMID 9847135
   KEGG R00844

21. sn-Glycerol-3-phosphate:(acceptor) 2-oxidoreductase, EC 1.1.5.3
   sn-glycerol 3-phosphate + FAD + protium(1+) <-> 3-hydroxy-2-oxopropyl phosphate + adenosine 5'-(3-{D-ribo-5-[7,8-dimethyl-2,4-dioxo-1,3,4,5-tetrahydrobenzo[g]pteridin-10(2H)-yl]-2,3,4-trihydroxypentyl} diphosphate)  (intracellular)
   Genes: spq:SPAB_00698 or spq:SPAB_00699 or spq:SPAB_00701 or spq:SPAB_04381
   Evidence: PMID 9847135
   KEGG R00848

22. ethanolamine ammonia-lyase (acetaldehyde-forming), EC 4.3.1.7
   2-hydroxyethanaminium <-> acetaldehyde + NH4(+)  (intracellular)
   Genes: spq:SPAB_00494 or spq:SPAB_00495 or spq:SPAB_00496 or GCXI-673
   Evidence: PMID 9847135
   KEGG R00749

23. L-1-phosphatidylethanolamine:L-serine phosphatidyltransferase, EC 2.7.8.29
   phosphatidylethanolamines + L-serine <-> 3-sn-phosphatidyl-L-serine + 2-hydroxyethanaminium  (intracellular)
   Genes: spq:SPAB_05481
   Evidence: PMID 9847135
   KEGG R07376

24. Phsophatidyl-L-serine carboxy-lyase, EC 4.1.1.65
   3-sn-phosphatidyl-L-serine + protium(1+) <-> phosphatidylethanolamines + dioxidocarbon  (intracellular)
   Genes: spq:SPAB_05481
   Evidence: PMID 9847135
   KEGG R02055

25. 2-Acyl-sn-glycero-3-phosphoethanolamine O-acyltransferase, EC 2.3.1.40
   acyl-[acyl-carrier protein] + 2-Acyl-sn-glycero-3-phosphoethanolamine <-> holo-[acyl-carrier protein] + phosphatidylethanolamines  (intracellular)
   Genes: spq:SPAB_03746
   Evidence: PMID 9847135
   KEGG R04864

26. Phosphatidylglycerophosphate phosphohydrolase, EC 3.1.3.27
   3-(3-sn-phosphatidyl)-sn-glycerol 1-phosphate + H2O <-> phosphatidylglycerol + phosphate  (intracellular)
   Genes: spq:SPAB_01541 or spq:SPAB_03163
   Evidence: PMID 9847135
   KEGG R02029

27. 1,2-diacyl-sn-glycerol 3-phosphate phosphohydrolase, EC 3.1.3.81
   a 1,2-diacylglycerol-3-phosphate + H2O <-> 1,2-diacyl-sn-glycerol + phosphate  (intracellular)
   Genes: spq:SPAB_05219
   Evidence: PMID 9847135
   KEGG R02239

Genes: spq:SPAB_00323, spq:SPAB_03963, spq:SPAB_02331, spq:SPAB_04002, spq:SPAB_05218, spq:SPAB_05219, spq:SPAB_04910, spq:SPAB_00703, spq:SPAB_04415, spq:SPAB_04597, spq:SPAB_00698, spq:SPAB_00699, spq:SPAB_00701, spq:SPAB_04381, spq:SPAB_00494, spq:SPAB_00495, spq:SPAB_00496, GCXI-673, spq:SPAB_01541, spq:SPAB_03163, spq:SPAB_04914, spq:SPAB_00285, spq:SPAB_05481, spq:SPAB_03746, spq:SPAB_05037, spq:SPAB_01211, spq:SPAB_01504, spq:SPAB_02704

Subsystem: Glycerophospholipid metabolism